A KEGG organism pathway
Organism: Caldicellulosiruptor naganoensis (Prokaryotes > Bacteria > other Bacillota > Caldicellulosiruptor)
The steps and any description are KEGG's general ones. This genome's genes are matched to them by orthology.
Only part of this genome's gene assignments is listed here. (part 2 of 2)

Further reactions
* D-Mannose 1-phosphate <=> GDP-mannose. GTP + D-Mannose 1-phosphate <=> Diphosphate + GDP-mannose (R00885, EC 2.7.7.13). Catalysed by mannose-1-phosphate guanylyltransferase: OTJ99_001245; mannose-1-phosphate guanylyltransferase / phosphomannomutase: OTJ99_000096.
* Anthraniloyl-CoA <=> 2-Methylquinolin-4-ol. Anthraniloyl-CoA + 2 Malonyl-CoA <=> 2-Methylquinolin-4-ol + 3 CO2 + 3 CoA (R12049, EC 2.3.1.-). Catalysed by acyl carrier protein: acpP (OTJ99_001676).
* Indoleglycerol phosphate <=> Indole. Indoleglycerol phosphate <=> Indole + D-Glyceraldehyde 3-phosphate (R02340, EC 4.2.1.20). Catalysed by tryptophan synthase alpha chain: trpA; tryptophan synthase beta chain: trpB.
* L-Methionine <=> S-Adenosyl-L-methionine. Orthophosphate + Diphosphate + S-Adenosyl-L-methionine <=> ATP + L-Methionine + H2O (R00177, EC 2.5.1.6). Catalysed by S-adenosylmethionine synthetase: metK (OTJ99_001994).
* Acetyl-CoA + Oxaloacetate <=> Citrate. Citrate + CoA <=> Acetyl-CoA + H2O + Oxaloacetate (R00351, EC 2.3.3.3). Catalysed by citrate (Re)-synthase: OTJ99_002069, OTJ99_002115, OTJ99_002304.
* Citrate <=> cis-Aconitate. Citrate <=> cis-Aconitate + H2O (R01325, EC 4.2.1.3). Catalysed by aconitate hydratase A / 2-methylisocitrate dehydratase: OTJ99_002111.
* cis-Aconitate <=> Isocitrate. Isocitrate <=> cis-Aconitate + H2O (R01900, EC 4.2.1.3). Catalysed by aconitate hydratase A / 2-methylisocitrate dehydratase: OTJ99_002111.
* L-Arogenate <=> L-Phenylalanine. L-Arogenate <=> L-Phenylalanine + H2O + CO2 (R00691, EC 4.2.1.51). Catalysed by prephenate dehydratase: pheA.
* trans,trans-Farnesyl diphosphate <=> di-trans,poly-cis-Undecaprenyl diphosphate. trans,trans-Farnesyl diphosphate + 8 Isopentenyl diphosphate <=> di-trans,poly-cis-Undecaprenyl diphosphate + 8 Diphosphate (R06447, EC 2.5.1.31). Catalysed by undecaprenyl diphosphate synthase: OTJ99_000898.
* Acyl-carrier protein + Malonyl-CoA <=> Malonyl-[acyl-carrier protein]. Malonyl-CoA + Acyl-carrier protein <=> CoA + Malonyl-[acyl-carrier protein] (R01626, EC 2.3.1.39). Catalysed by [acyl-carrier-protein] S-malonyltransferase: fabD (OTJ99_001678).
* cis-beta-D-Glucosyl-2-hydroxycinnamate <=> cis-2-Hydroxycinnamate. cis-beta-D-Glucosyl-2-hydroxycinnamate + H2O <=> cis-2-Hydroxycinnamate + D-Glucose (R04998, EC 3.2.1.21). Catalysed by beta-glucosidase: OTJ99_002175; beta-glucosidase: OTJ99_002165.
* Malonyl-CoA <=> Dodecanoyl-[acyl-carrier protein]. Malonyl-CoA + Acetyl-CoA <=> Dodecanoyl-[acyl-carrier protein] (R11671). Catalysed by 3-oxoacyl-[acyl-carrier protein] reductase: fabG (OTJ99_001677); [acyl-carrier-protein] S-malonyltransferase: fabD.
* L-Aspartate <=> Oxaloacetate. L-Aspartate + 2-Oxoglutarate <=> Oxaloacetate + L-Glutamate (R00355, EC 2.6.1.1). Catalysed by aspartate aminotransferase: OTJ99_001708.
* Pyruvate <=> Phosphoenolpyruvate. ATP + Pyruvate <=> ADP + Phosphoenolpyruvate (R00200, EC 2.7.1.40). Catalysed by pyruvate kinase: pyk (OTJ99_001467).
* Pyruvate <=> Acetyl-CoA. 2 Reduced ferredoxin + Acetyl-CoA + CO2 + 2 H+ <=> 2 Oxidized ferredoxin + Pyruvate + CoA (R01196, EC 1.2.7.1, 1.2.7.11). Catalysed by pyruvate ferredoxin oxidoreductase alpha subunit: OTJ99_001020, porA (OTJ99_001814); pyruvate ferredoxin oxidoreductase beta subunit: OTJ99_001813; pyruvate ferredoxin oxidoreductase delta subunit: OTJ99_001815; pyruvate ferredoxin oxidoreductase gamma subunit: OTJ99_001019, OTJ99_001816; 2-oxoglutarate/2-oxoacid ferredoxin oxidoreductase subunit alpha: OTJ99_001733; 2-oxoglutarate/2-oxoacid ferredoxin oxidoreductase subunit beta: OTJ99_001732.
* L-Tyrosine <=> 3-(4-Hydroxyphenyl)pyruvate. L-Tyrosine + 2-Oxoglutarate <=> 3-(4-Hydroxyphenyl)pyruvate + L-Glutamate (R00734, EC 2.6.1.1, 2.6.1.9). Catalysed by aspartate aminotransferase: OTJ99_001708; histidinol-phosphate aminotransferase: hisC.
* Dimethylallyl diphosphate <=> tRNA containing 6-isopentenyladenosine. Dimethylallyl diphosphate + tRNA adenine <=> Diphosphate + tRNA containing 6-isopentenyladenosine (R01122, EC 2.5.1.75). Catalysed by tRNA dimethylallyltransferase: miaA (OTJ99_001217).
* 2-Oxoglutarate <=> Succinyl-CoA. 2 Reduced ferredoxin + Succinyl-CoA + CO2 + 2 H+ <=> 2 Oxidized ferredoxin + 2-Oxoglutarate + CoA (R01197, EC 1.2.7.11, 1.2.7.3). Catalysed by 2-oxoglutarate/2-oxoacid ferredoxin oxidoreductase subunit alpha: OTJ99_001733; 2-oxoglutarate/2-oxoacid ferredoxin oxidoreductase subunit beta: OTJ99_001732; 2-oxoglutarate ferredoxin oxidoreductase subunit delta: OTJ99_001734; 2-oxoglutarate ferredoxin oxidoreductase subunit gamma: OTJ99_001731.
* L-Glutamate <=> L-Glutamyl 5-phosphate. ATP + L-Glutamate <=> ADP + L-Glutamyl 5-phosphate (R00239, EC 2.7.2.11). Catalysed by glutamate 5-kinase: proB (OTJ99_001603).
* N-Acetyl-L-glutamate <=> N-Acetyl-L-glutamate 5-phosphate. ATP + N-Acetyl-L-glutamate <=> ADP + N-Acetyl-L-glutamate 5-phosphate (R02649, EC 2.7.2.8). Catalysed by acetylglutamate kinase: argB (OTJ99_001753).
* 3-Phospho-D-glycerate <=> 3-Phospho-D-glyceroyl phosphate. ATP + 3-Phospho-D-glycerate <=> ADP + 3-Phospho-D-glyceroyl phosphate (R01512, EC 2.7.2.3). Catalysed by phosphoglycerate kinase: tpiA (OTJ99_001316).
* 3-Phospho-D-glycerate <=> 3-Phosphonooxypyruvate. 3-Phospho-D-glycerate + NAD+ <=> 3-Phosphonooxypyruvate + NADH + H+ (R01513, EC 1.1.1.95). Catalysed by D-3-phosphoglycerate dehydrogenase / 2-oxoglutarate reductase: serA (OTJ99_000652).
* L-Serine <=> O-Phospho-L-serine. O-Phospho-L-serine + H2O <=> L-Serine + Orthophosphate (R00582, EC 3.1.3.3). Catalysed by phosphoserine phosphatase: OTJ99_001407.
* L-Homocysteine <=> L-Methionine. 5-Methyltetrahydrofolate + L-Homocysteine <=> Tetrahydrofolate + L-Methionine (R00946, EC 2.1.1.13). Catalysed by 5-methyltetrahydrofolate--homocysteine methyltransferase: OTJ99_001962; methionine synthase / methylenetetrahydrofolate reductase (NADH): OTJ99_000490.
* 2-(2'-Methylthio)ethylmalic acid <=> 3-(2'-Methylthio)ethylmalic acid (R08620, EC 4.2.1.170). Catalysed by 3-isopropylmalate/(R)-2-methylmalate dehydratase large subunit: leuC.
* 2-Oxo-5-methylthiopentanoic acid <=> Homomethionine. 2-Oxo-5-methylthiopentanoic acid + L-Amino acid <=> Homomethionine + 2-Oxo acid (R08622, EC 2.6.1.-). Catalysed by branched-chain amino acid aminotransferase: ilvE.
* L-Homocysteine <=> L-Methionine. 5-Methyltetrahydropteroyltri-L-glutamate + L-Homocysteine <=> Tetrahydropteroyltri-L-glutamate + L-Methionine (R04405, EC 2.1.1.14). Catalysed by 5-methyltetrahydropteroyltriglutamate--homocysteine methyltransferase: metE (OTJ99_002214).
* D-Glycerate <=> 2-Phospho-D-glycerate. D-Glycerate + ATP <=> 2-Phospho-D-glycerate + ADP (R08572, EC 2.7.1.165). Catalysed by glycerate 2-kinase: OTJ99_000690.
* 2-Phospho-D-glycerate <=> Phosphoenolpyruvate. 2-Phospho-D-glycerate <=> Phosphoenolpyruvate + H2O (R00658, EC 4.2.1.11). Catalysed by enolase 1/2/3: eno (OTJ99_001318).
* 2-Phospho-D-glycerate <=> 3-Phospho-D-glycerate (R01518, EC 5.4.2.12). Catalysed by 2,3-bisphosphoglycerate-independent phosphoglycerate mutase: gpmI (OTJ99_001317).
* Ammonia <=> L-Glutamine. L-Glutamine + H2O <=> L-Glutamate + Ammonia (R00256, EC 3.5.1.2, 6.3.5.5). Catalysed by carbamoyl-phosphate synthase large subunit: carB; carbamoyl-phosphate synthase small subunit: carA; phosphoribosylformylglycinamidine synthase subunit PurQ / glutaminase: purQ (OTJ99_001272).
* L-Proline <=> (S)-1-Pyrroline-5-carboxylate. L-Proline + NAD+ <=> (S)-1-Pyrroline-5-carboxylate + NADH + H+ (R01248, EC 1.5.1.2). Catalysed by pyrroline-5-carboxylate reductase: proC (OTJ99_001389).
* L-Proline <=> (S)-1-Pyrroline-5-carboxylate. L-Proline + NADP+ <=> (S)-1-Pyrroline-5-carboxylate + NADPH + H+ (R01251, EC 1.5.1.2). Catalysed by pyrroline-5-carboxylate reductase: proC.
* Phosphatidate <=> 1-Acyl-sn-glycerol 3-phosphate. Phosphatidate + CoA <=> 1-Acyl-sn-glycerol 3-phosphate + Acyl-CoA (R02241, EC 2.3.1.51). Catalysed by 1-acyl-sn-glycerol-3-phosphate acyltransferase: OTJ99_001403.
* 1,2-Diacyl-sn-glycerol <=> Phosphatidate. ATP + 1,2-Diacyl-sn-glycerol <=> ADP + Phosphatidate (R02240, EC 2.7.1.107). Catalysed by diacylglycerol kinase (ATP): OTJ99_001457.
* L-Glutamate 5-semialdehyde <=> L-Glutamyl 5-phosphate. L-Glutamate 5-semialdehyde + Orthophosphate + NADP+ <=> L-Glutamyl 5-phosphate + NADPH + H+ (R03313, EC 1.2.1.41). Catalysed by glutamate-5-semialdehyde dehydrogenase: OTJ99_001602.
* N-Acetyl-L-glutamate 5-semialdehyde <=> N-Acetyl-L-glutamate 5-phosphate. N-Acetyl-L-glutamate 5-semialdehyde + Orthophosphate + NADP+ <=> N-Acetyl-L-glutamate 5-phosphate + NADPH + H+ (R03443, EC 1.2.1.38). Catalysed by N-acetyl-gamma-glutamyl-phosphate reductase: argC (OTJ99_001752).
* S-Adenosylmethioninamine + Putrescine <=> Spermidine. S-Adenosylmethioninamine + Putrescine <=> 5'-Methylthioadenosine + Spermidine (R01920, EC 2.5.1.16). Catalysed by spermidine synthase: speE (OTJ99_001418).
* sn-Glycerol 3-phosphate <=> Glycerone phosphate. sn-Glycerol 3-phosphate + FAD <=> Glycerone phosphate + FADH2 (R00848, EC 1.1.5.3). Catalysed by glycerol-3-phosphate dehydrogenase: OTJ99_001784.
* sn-Glycerol 3-phosphate <=> 1-Acyl-sn-glycerol 3-phosphate. Acyl phosphate + sn-Glycerol 3-phosphate <=> 1-Acyl-sn-glycerol 3-phosphate + Orthophosphate (R12241, EC 2.3.1.275). Catalysed by acyl phosphate:glycerol-3-phosphate acyltransferase: OTJ99_000192, OTJ99_000593, plsY (OTJ99_001959).
* D-Ribulose 5-phosphate <=> D-Xylulose 5-phosphate (R01529, EC 5.1.3.1). Catalysed by ribulose-phosphate 3-epimerase: rpe (OTJ99_001188).
* D-Fructose 6-phosphate <=> D-Fructose 1,6-bisphosphate. ATP + D-Fructose 6-phosphate <=> ADP + D-Fructose 1,6-bisphosphate (R00756, EC 2.7.1.11). Catalysed by 6-phosphofructokinase 1: pfkA (OTJ99_001468); ATP-dependent phosphofructokinase / diphosphate-dependent phosphofructokinase: OTJ99_000887.
* D-Fructose 1,6-bisphosphate <=> Glycerone phosphate + D-Glyceraldehyde 3-phosphate (R01068, EC 4.1.2.13). Catalysed by fructose-bisphosphate aldolase, class II: fba (OTJ99_000529).
* D-Glyceraldehyde 3-phosphate <=> Glycerone phosphate (R01015, EC 5.3.1.1). Catalysed by triosephosphate isomerase (TIM): tpiA.
* D-Glyceraldehyde 3-phosphate <=> 3-Phospho-D-glyceroyl phosphate. D-Glyceraldehyde 3-phosphate + Orthophosphate + NAD+ <=> 3-Phospho-D-glyceroyl phosphate + NADH + H+ (R01061, EC 1.2.1.12). Catalysed by glyceraldehyde 3-phosphate dehydrogenase (phosphorylating): gap (OTJ99_001315).
* D-Glyceraldehyde 3-phosphate + D-Fructose 6-phosphate <=> D-Erythrose 4-phosphate + D-Xylulose 5-phosphate. D-Fructose 6-phosphate + D-Glyceraldehyde 3-phosphate <=> D-Erythrose 4-phosphate + D-Xylulose 5-phosphate (R01067, EC 2.2.1.1). Catalysed by transketolase: OTJ99_000701, OTJ99_000702.
* D-Glyceraldehyde 3-phosphate + Sedoheptulose 7-phosphate <=> D-Xylulose 5-phosphate + D-Ribose 5-phosphate. Sedoheptulose 7-phosphate + D-Glyceraldehyde 3-phosphate <=> D-Ribose 5-phosphate + D-Xylulose 5-phosphate (R01641, EC 2.2.1.1). Catalysed by transketolase: OTJ99_000701, OTJ99_000702.
* D-Ribose 5-phosphate <=> 5-Phospho-alpha-D-ribose 1-diphosphate. ATP + D-Ribose 5-phosphate <=> AMP + 5-Phospho-alpha-D-ribose 1-diphosphate (R01049, EC 2.7.6.1). Catalysed by ribose-phosphate pyrophosphokinase: OTJ99_000544.
* D-Ribose 5-phosphate <=> D-Ribulose 5-phosphate (R01056, EC 5.3.1.6). Catalysed by ribose 5-phosphate isomerase B: rpiB (OTJ99_000540).
* D-Glyceraldehyde 3-phosphate + Sedoheptulose 7-phosphate <=> D-Erythrose 4-phosphate + D-Fructose 6-phosphate. Sedoheptulose 7-phosphate + D-Glyceraldehyde 3-phosphate <=> D-Erythrose 4-phosphate + D-Fructose 6-phosphate (R08575, EC 2.2.1.2). Catalysed by transaldolase: fsa (OTJ99_001226).
* D-Fructose 6-phosphate <=> D-Fructose 1,6-bisphosphate. Diphosphate + D-Fructose 6-phosphate <=> Orthophosphate + D-Fructose 1,6-bisphosphate (R00764, EC 2.7.1.90). Catalysed by ATP-dependent phosphofructokinase / diphosphate-dependent phosphofructokinase: OTJ99_000887.
* Indole <=> L-Tryptophan. L-Serine + Indole <=> L-Tryptophan + H2O (R00674, EC 4.2.1.20). Catalysed by tryptophan synthase alpha chain: trpA; tryptophan synthase beta chain: trpB.
* S-Adenosyl-L-methionine <=> S-Adenosylmethioninamine. S-Adenosyl-L-methionine + H+ <=> S-Adenosylmethioninamine + CO2 (R00178, EC 4.1.1.50). Catalysed by S-adenosylmethionine decarboxylase: speD (OTJ99_000655).
* L-Arginine <=> Agmatine. L-Arginine <=> Agmatine + CO2 (R00566, EC 4.1.1.19). Catalysed by arginine decarboxylase: OTJ99_000716, OTJ99_001882.
* Agmatine <=> Putrescine. Agmatine + H2O <=> Putrescine + Urea (R01157, EC 3.5.3.11). Catalysed by agmatinase: speB (OTJ99_001417).
* Prephenate <=> 3-(4-Hydroxyphenyl)pyruvate. Prephenate + NAD+ <=> 3-(4-Hydroxyphenyl)pyruvate + CO2 + NADH + H+ (R01728, EC 1.3.1.12). Catalysed by prephenate dehydrogenase: OTJ99_001845.
* Isocitrate <=> 2-Oxoglutarate. Isocitrate + NAD+ <=> 2-Oxoglutarate + CO2 + NADH + H+ (R00709, EC 1.1.1.41). Catalysed by isocitrate dehydrogenase (NAD+): OTJ99_002110.
* (S)-Malate <=> Fumarate. (S)-Malate <=> Fumarate + H2O (R01082, EC 4.2.1.2). Catalysed by fumarate hydratase subunit alpha: OTJ99_002454; fumarate hydratase subunit beta: OTJ99_002123.
* alpha-D-Glucose 6-phosphate <=> beta-D-Glucose 6-phosphate (R02739, EC 5.3.1.9). Catalysed by glucose/mannose-6-phosphate isomerase: OTJ99_000527.
* alpha-D-Glucose 6-phosphate <=> beta-D-Fructose 6-phosphate (R02740, EC 5.3.1.9). Catalysed by glucose/mannose-6-phosphate isomerase: OTJ99_000527.
* alpha-D-Glucose 6-phosphate <=> D-Fructose 6-phosphate (R13199, EC 5.3.1.9). Catalysed by glucose/mannose-6-phosphate isomerase: OTJ99_000527.
* D-Glucose 6-phosphate <=> D-Glucose. ATP + D-Glucose <=> ADP + D-Glucose 6-phosphate (R00299, EC 2.7.1.2). Catalysed by glucokinase: OTJ99_002058.
* D-Glucose 6-phosphate <=> D-Fructose 6-phosphate (R00771, EC 5.3.1.9). Catalysed by glucose/mannose-6-phosphate isomerase: OTJ99_000527.
* Starch <=> D-Glucose 1-phosphate. Starch + Orthophosphate <=> Amylose + D-Glucose 1-phosphate (R02111, EC 2.4.1.1). Catalysed by glycogen phosphorylase: glgP (OTJ99_000322), OTJ99_002053; pullulanase: pulA (OTJ99_000428), pulA (OTJ99_000452).
* Starch <=> Maltose + Dextrin. Starch <=> Dextrin + Maltose (R02112, EC 3.2.1.1). Catalysed by alpha-amylase: OTJ99_000297.
* Maltodextrin <=> Maltose. Maltodextrin + H2O <=> Maltose (R11262, EC 3.2.1.1). Catalysed by alpha-amylase: OTJ99_000297.
* alpha,alpha-Trehalose <=> D-Glucose. alpha,alpha-Trehalose + Orthophosphate <=> D-Glucose + beta-D-Glucose 1-phosphate (R02727, EC 2.4.1.64). Catalysed by alpha,alpha-trehalose phosphorylase: OTJ99_000337.
* L-Homoserine <=> O-Succinyl-L-homoserine. Succinyl-CoA + L-Homoserine <=> CoA + O-Succinyl-L-homoserine (R01777, EC 2.3.1.46). Catalysed by homoserine O-acetyltransferase/O-succinyltransferase: OTJ99_001713.
* Aminofructose 6-phosphate <=> Iminoerythrose 4-phosphate. Aminofructose 6-phosphate + D-Ribose 5-phosphate <=> Iminoerythrose 4-phosphate + Sedoheptulose 7-phosphate (R06590, EC 2.2.1.1). Catalysed by transketolase: OTJ99_000701, OTJ99_000702.
* AMP <=> ADP. ATP + AMP <=> 2 ADP (R00127, EC 2.7.4.3). Catalysed by adenylate kinase: OTJ99_000990.
* IMP <=> 1-(5'-Phosphoribosyl)-5-formamido-4-imidazolecarboxamide. IMP + H2O <=> 1-(5'-Phosphoribosyl)-5-formamido-4-imidazolecarboxamide (R01127, EC 3.5.4.10). Catalysed by phosphoribosylaminoimidazolecarboxamide formyltransferase / IMP cyclohydrolase: purH (OTJ99_001277).
* IMP <=> Xanthosine 5'-phosphate. IMP + NAD+ + H2O <=> Xanthosine 5'-phosphate + NADH + H+ (R01130, EC 1.1.1.205). Catalysed by IMP dehydrogenase: guaB (OTJ99_001596).
* Xanthosine 5'-phosphate <=> Xanthine. Xanthosine 5'-phosphate + Diphosphate <=> Xanthine + 5-Phospho-alpha-D-ribose 1-diphosphate (R02142, EC 2.4.2.8). Catalysed by hypoxanthine phosphoribosyltransferase: hpt (OTJ99_000549).
* Xanthosine <=> Xanthine. Xanthosine + Orthophosphate <=> Xanthine + alpha-D-Ribose 1-phosphate (R02297, EC 2.4.2.1). Catalysed by purine-nucleoside phosphorylase: OTJ99_000940.
* (S)-Lactate <=> Pyruvate. (S)-Lactate + NAD+ <=> Pyruvate + NADH + H+ (R00703, EC 1.1.1.27). Catalysed by L-lactate dehydrogenase: OTJ99_000794.
* Ethanol <=> Acetaldehyde. Ethanol + NAD+ <=> Acetaldehyde + NADH + H+ (R00754, EC 1.1.1.1). Catalysed by alcohol dehydrogenase: OTJ99_000479.
* 5-Phosphoribosylamine <=> 5-Phospho-alpha-D-ribose 1-diphosphate. 5-Phosphoribosylamine + Diphosphate + L-Glutamate <=> L-Glutamine + 5-Phospho-alpha-D-ribose 1-diphosphate + H2O (R01072, EC 2.4.2.14). Catalysed by amidophosphoribosyltransferase: purF (OTJ99_001274).
* L-Leucine <=> 4-Methyl-2-oxopentanoate. L-Leucine + 2-Oxoglutarate <=> 4-Methyl-2-oxopentanoate + L-Glutamate (R01090, EC 2.6.1.42). Catalysed by branched-chain amino acid aminotransferase: ilvE.
* beta-D-Glucose <=> beta-D-Glucose 6-phosphate. ATP + beta-D-Glucose <=> ADP + beta-D-Glucose 6-phosphate (R01600, EC 2.7.1.2). Catalysed by glucokinase: OTJ99_002058.
* Apo-[acyl-carrier protein] <=> Acyl-carrier protein. CoA + Apo-[acyl-carrier protein] <=> Adenosine 3',5'-bisphosphate + Acyl-carrier protein (R01625, EC 2.7.8.7). Catalysed by holo-[acyl-carrier protein] synthase: acpS (OTJ99_000805).
* alpha-D-Glucose <=> alpha-D-Glucose 6-phosphate. ATP + alpha-D-Glucose <=> ADP + alpha-D-Glucose 6-phosphate (R01786, EC 2.7.1.2). Catalysed by glucokinase: OTJ99_002058.
* N-Acetylornithine <=> N-Acetyl-L-glutamate 5-semialdehyde. N-Acetylornithine + 2-Oxoglutarate <=> N-Acetyl-L-glutamate 5-semialdehyde + L-Glutamate (R02283, EC 2.6.1.11). Catalysed by acetylornithine/N-succinyldiaminopimelate aminotransferase: OTJ99_000874.
* Prunasin <=> Mandelonitrile. Prunasin + H2O <=> Mandelonitrile + D-Glucose (R02558, EC 3.2.1.21). Catalysed by beta-glucosidase: OTJ99_002175; beta-glucosidase: OTJ99_002165.
* Prunasin <=> Amygdalin. Prunasin + D-Glucose <=> Amygdalin + H2O (R02985, EC 3.2.1.21). Catalysed by beta-glucosidase: OTJ99_002175; beta-glucosidase: OTJ99_002165.
* 5-Phosphoribosylamine <=> 5'-Phosphoribosylglycinamide. ATP + 5-Phosphoribosylamine + Glycine <=> ADP + Orthophosphate + 5'-Phosphoribosylglycinamide (R04144, EC 6.3.4.13). Catalysed by phosphoribosylamine---glycine ligase: purD (OTJ99_001278).
* 5'-Phosphoribosylglycinamide <=> 5'-Phosphoribosyl-N-formylglycinamide. 10-Formyltetrahydrofolate + 5'-Phosphoribosylglycinamide <=> Tetrahydrofolate + 5'-Phosphoribosyl-N-formylglycinamide (R04325, EC 2.1.2.2). Catalysed by phosphoribosylglycinamide formyltransferase 1: purN (OTJ99_001276).
* 5'-Phosphoribosyl-N-formylglycinamide <=> 2-(Formamido)-N1-(5'-phosphoribosyl)acetamidine. ATP + 5'-Phosphoribosyl-N-formylglycinamide + L-Glutamine + H2O <=> ADP + Orthophosphate + 2-(Formamido)-N1-(5'-phosphoribosyl)acetamidine + L-Glutamate (R04463, EC 6.3.5.3). Catalysed by phosphoribosylformylglycinamidine synthase subunit PurS: purS (OTJ99_001271); phosphoribosylformylglycinamidine synthase subunit PurQ / glutaminase: purQ; phosphoribosylformylglycinamidine synthase subunit PurL: purL (OTJ99_001273).
* 2-(Formamido)-N1-(5'-phosphoribosyl)acetamidine <=> Aminoimidazole ribotide. ATP + 2-(Formamido)-N1-(5'-phosphoribosyl)acetamidine <=> ADP + Orthophosphate + Aminoimidazole ribotide (R04208, EC 6.3.3.1). Catalysed by phosphoribosylformylglycinamidine cyclo-ligase: purM (OTJ99_001275).
* Aminoimidazole ribotide <=> 5-Carboxyamino-1-(5-phospho-D-ribosyl)imidazole. ATP + Aminoimidazole ribotide + HCO3- <=> ADP + Orthophosphate + 5-Carboxyamino-1-(5-phospho-D-ribosyl)imidazole (R07404, EC 6.3.4.18). Catalysed by 5-(carboxyamino)imidazole ribonucleotide synthase: OTJ99_001651.
* 5-Carboxyamino-1-(5-phospho-D-ribosyl)imidazole <=> 1-(5-Phospho-D-ribosyl)-5-amino-4-imidazolecarboxylate (R07405, EC 5.4.99.18). Catalysed by 5-(carboxyamino)imidazole ribonucleotide mutase: purE (OTJ99_001650).
* 1-(5-Phospho-D-ribosyl)-5-amino-4-imidazolecarboxylate <=> 1-(5'-Phosphoribosyl)-5-amino-4-(N-succinocarboxamide)-imidazole. ATP + 1-(5-Phospho-D-ribosyl)-5-amino-4-imidazolecarboxylate + L-Aspartate <=> ADP + Orthophosphate + 1-(5'-Phosphoribosyl)-5-amino-4-(N-succinocarboxamide)-imidazole (R04591, EC 6.3.2.6). Catalysed by phosphoribosylaminoimidazole-succinocarboxamide synthase: OTJ99_001270.
* 1-(5'-Phosphoribosyl)-5-amino-4-(N-succinocarboxamide)-imidazole <=> 1-(5'-Phosphoribosyl)-5-amino-4-imidazolecarboxamide. 1-(5'-Phosphoribosyl)-5-amino-4-(N-succinocarboxamide)-imidazole <=> Fumarate + 1-(5'-Phosphoribosyl)-5-amino-4-imidazolecarboxamide (R04559, EC 4.3.2.2). Catalysed by adenylosuccinate lyase: purB (OTJ99_001707).
* 1-(5'-Phosphoribosyl)-5-amino-4-imidazolecarboxamide <=> 1-(5'-Phosphoribosyl)-5-formamido-4-imidazolecarboxamide. 10-Formyltetrahydrofolate + 1-(5'-Phosphoribosyl)-5-amino-4-imidazolecarboxamide <=> Tetrahydrofolate + 1-(5'-Phosphoribosyl)-5-formamido-4-imidazolecarboxamide (R04560, EC 2.1.2.3). Catalysed by phosphoribosylaminoimidazolecarboxamide formyltransferase / IMP cyclohydrolase: purH.
* UDP-glucose <=> D-Glucose 1-phosphate. UTP + D-Glucose 1-phosphate <=> Diphosphate + UDP-glucose (R00289, EC 2.7.7.9). Catalysed by UTP--glucose-1-phosphate uridylyltransferase: galU (OTJ99_001682).
* D-Fructose <=> D-Fructose 6-phosphate. ATP + D-Fructose <=> ADP + D-Fructose 6-phosphate (R00760, EC 2.7.1.4). Catalysed by fructokinase: OTJ99_000656.

Other genes on the map
* ppdK (OTJ99_001313): pyruvate, phosphate dikinase [K01006; EC 2.7.9.1]
* plsX (OTJ99_001680): phosphate acyltransferase PlsX [K03621; EC 2.3.1.274]

The pathway described above: Biosynthesis of secondary metabolites - Caldicellulosiruptor naganoensis
KEGG pathway cnag01110

Modules complete in this genome
* Lysine biosynthesis, DAP aminotransferase pathway, aspartate => lysine (M00527)
* Valine/isoleucine biosynthesis, pyruvate => valine / 2-oxobutanoate => isoleucine (M00019)
* Cysteine biosynthesis, serine => cysteine (M00021)
* Tryptophan biosynthesis, chorismate => tryptophan (M00023)
* Histidine biosynthesis, PRPP => histidine (M00026)
* Threonine biosynthesis, aspartate => homoserine => threonine (M00018)
* Leucine biosynthesis, 2-oxoisovalerate => 2-oxoisocaproate (M00432)
